Listeria_monocytogenes_4b_F2365 (opencobra/cobratoolbox): Nucleotide interconversion
Organism: Listeria monocytogenes ATCC 19115
61 reactions and 26 genes.

- AMP + ATP ⇌ 2 ADP in the cytosol. Adenylate Kinase (EC 2.7.4.3), encoded by 265669.14.peg.2574.
- AMP + triphosphate(5-) ⇌ ADP + Diphosphate in the cytosol. adenylate kinase (Inorganic triphosphate) (EC 2.7.4.3), encoded by 265669.14.peg.2574.
- AMP + GTP ⇌ ADP + GDP in the cytosol. Adentylate Kinase (GTP) (EC 2.7.4.10, 2.7.4.4), encoded by 265669.14.peg.2574.
- ATP → 3,5-cyclic AMP(1-) + Diphosphate in the cytosol. Adenylate Cyclase (EC 4.6.1.1), encoded by 265669.14.peg.980.
- ADPribose + H2O → AMP + 2 H+ + alpha-D-Ribose 5-phosphate in the cytosol. ADPribose Diphosphatase (EC 3.6.1.13), encoded by 265669.14.peg.1980 or 265669.14.peg.513.
- L-aspartate(1-) + GTP + IMP → N6-(1,2-Dicarboxyethyl)-AMP + GDP + 2 H+ + phosphate in the cytosol. Adenylosuccinate Synthase (EC 6.3.4.4), encoded by 265669.14.peg.66.
- H2O + adenosine 3,5-bismonophosphate(4-) → AMP + phosphate in the cytosol. 3, 5-Bisphosphate Nucleotidase (EC 3.1.3.7, 3.1.3.97), no gene assigned.
- ATP + Cytidine → ADP + CMP + H+ in the cytosol. ATPcytidine 5-Phosphotransferase (EC 2.7.1.213, 2.7.1.48), encoded by 265669.14.peg.1508.
- Cytidine + GTP → CMP + GDP + H+ in the cytosol. cytidine kinase (GTP) (EC 2.7.1.213, 2.7.1.48), encoded by 265669.14.peg.1508.
- ATP + CMP ⇌ ADP + CDP in the cytosol. Cytidylate Kinase (CMP) (EC 2.7.4.14, 2.7.4.25), encoded by 265669.14.peg.1953.
- AMP + CTP ⇌ ADP + CDP in the cytosol. adenylate kinase (CTP), encoded by 265669.14.peg.2574.
- ATP + CDP ⇌ ADP + CTP in the cytosol. Nucleoside-Diphosphate Kinase (ATP:CDP) (EC 2.7.4.6), encoded by 265669.14.peg.1943.
- CTP + Reduced thioredoxin → dCTP + H2O + Oxidized thioredoxin in the cytosol. ribonucleoside-triphosphate reductase (CTP) (EC 1.17.4.2), encoded by 265669.14.peg.300.
- AMP + dCTP ⇌ ADP + dCDP in the cytosol. adenylate kinase (dCTP), encoded by 265669.14.peg.2574.
- ATP + dCMP ⇌ ADP + dCDP in the cytosol. Cytidylate Kinase (dCMP) (EC 2.7.4.13, 2.7.4.14, 2.7.4.25), encoded by 265669.14.peg.1953.
- ATP + dCDP ⇌ ADP + dCTP in the cytosol. Nucleoside-Diphosphate Kinase (ATP:dCDP) (EC 2.7.4.6), encoded by 265669.14.peg.1943.
- CDP + Reduced thioredoxin → dCDP + H2O + Oxidized thioredoxin in the cytosol. Ribonucleoside-Diphosphate Reductase (CDP) (EC 1.17.4.1), encoded by 265669.14.peg.2173 or 265669.14.peg.2174.
- ATP + Deoxyuridine → ADP + dUMP + H+ in the cytosol. Deoxyuridine Kinase (ATP:Deoxyuridine) (EC 2.7.1.145, 2.7.1.21), encoded by 265669.14.peg.2507.
- dUMP + 5,10-Methylenetetrahydrofolate → 7,8-Dihydrofolate + dTMP in the cytosol. Thymidylate Synthase (EC 2.1.1.45), encoded by 265669.14.peg.1889.
- ATP + dTMP → ADP + dTDP in the cytosol. DTMP Kinase (EC 2.7.4.12, 2.7.4.13, 2.7.4.9), encoded by 265669.14.peg.2661.
- AMP + dTTP ⇌ ADP + dTDP in the cytosol. adenylate kinase (dTTP), encoded by 265669.14.peg.2574.
- ATP + dTDP ⇌ ADP + dTTP in the cytosol. Nucleoside-Diphosphate Kinase (ATP:dTDP) (EC 2.7.4.6), encoded by 265669.14.peg.1943.
- ATP + dUMP ⇌ ADP + dUDP in the cytosol. ATP:dUMP Phosphotransferase, encoded by 265669.14.peg.1323.
- AMP + dUTP ⇌ ADP + dUDP in the cytosol. adenylate kinase (dUTP), encoded by 265669.14.peg.2574.
- ATP + dUDP ⇌ ADP + dUTP in the cytosol. Nucleoside-Diphosphate Kinase (ATP:dUDP) (EC 2.7.4.6), encoded by 265669.14.peg.1943.
- Deoxyuridine + phosphate ⇌ 2-Deoxy-D-ribose 1-phosphate + uracil in the cytosol. Deoxyuridine Phosphorylase (EC 2.4.2.1, 2.4.2.2, 2.4.2.3), encoded by 265669.14.peg.2001 or (265669.14.peg.1968 or 265669.14.peg.1870).
- H2O + IMP + NAD+ → H+ + NADH + Xanthosine 5-phosphate in the cytosol. IMP Dehydrogenase (EC 1.1.1.205), encoded by 265669.14.peg.149 or 265669.14.peg.2735.
- ATP + L-glutamine + H2O + Xanthosine 5-phosphate → AMP + L-glutamate(1-) + GMP + 2 H+ + Diphosphate in the cytosol. GMP Synthase (EC 6.3.5.2), encoded by 265669.14.peg.1108.
- ATP + GMP ⇌ ADP + GDP in the cytosol. Guanylate Kinase (GMP:ATP) (EC 2.7.4.8), encoded by 265669.14.peg.1841.
- dATP + GMP ⇌ dADP + GDP in the cytosol. guanylate kinase (GMPdATP) (EC 2.7.4.8), encoded by 265669.14.peg.1841.
- AMP + dATP ⇌ ADP + dADP in the cytosol. adenylate kinase (dATP), encoded by 265669.14.peg.2574.
- ATP + dADP ⇌ ADP + dATP in the cytosol. Nucleoside-Diphosphate Kinase (ATP:dADP) (EC 2.7.4.6), encoded by 265669.14.peg.1943.
- ATP + dAMP(2-) ⇌ ADP + dADP in the cytosol. ATP:AMP Phosphotransferase Ec:2.7.4.11, encoded by 265669.14.peg.2574.
- GMP + H2O → Guanosine + phosphate in the cytosol. 5-Nucleotidase (GMP) (EC 3.1.3.5), encoded by 265669.14.peg.147.
- H2O + Xanthosine 5-phosphate → phosphate + xanthosine in the cytosol. 5-Nucleotidase (XMP) (EC 3.1.3.5), encoded by 265669.14.peg.147.
- phosphate + xanthosine ⇌ alpha-D-Ribose 1-phosphate + Xanthine in the cytosol. Purine-Nucleoside Phosphorylase (Xanthosine) (EC 2.4.2.-, 2.4.2.1), encoded by 265669.14.peg.1968 or 265669.14.peg.1870.
- Adenosine + phosphate ⇌ Adenine + alpha-D-Ribose 1-phosphate in the cytosol. Purine-Nucleoside Phosphorylase (Adenosine) (EC 2.4.2.1), encoded by 265669.14.peg.1968 or 265669.14.peg.1870.
- Adenine + H2O + H+ → Hypoxanthine + Ammonium in the cytosol. adenine deaminase (EC 3.5.4.2), encoded by 265669.14.peg.1753.
- ATP + GDP ⇌ ADP + GTP in the cytosol. Nucleoside-Diphosphate Kinase (ATP:GDP) (EC 2.7.4.6), encoded by 265669.14.peg.1943.
- ATP + UDP ⇌ ADP + UTP in the cytosol. Nucleoside-Diphosphate Kinase (ATP:UDP) (EC 2.7.4.6), encoded by 265669.14.peg.1943.
- ATP + Ammonium + UTP → ADP + CTP + 2 H+ + phosphate in the cytosol. CTP Synthase (NH3) (EC 6.3.4.2), encoded by 265669.14.peg.2521.
- Cytidine + UTP → CMP + H+ + UDP in the cytosol. UTPcytidine 5-phosphotransferase, encoded by 265669.14.peg.1508.
- Reduced thioredoxin + UTP → dUTP + H2O + Oxidized thioredoxin in the cytosol. ribonucleoside-triphosphate reductase (UTP) (EC 1.17.4.2), encoded by 265669.14.peg.300.
- AMP + UTP ⇌ ADP + UDP in the cytosol. Uridine triphosphate:AMP phosphotransferase, encoded by 265669.14.peg.2574.
- AMP + H2O → Adenosine + phosphate in the cytosol. 5-Nucleotidase (AMP) (EC 3.1.3.5), encoded by 265669.14.peg.147.
- ADP + Reduced thioredoxin → dADP + H2O + Oxidized thioredoxin in the cytosol. Ribonucleoside-Diphosphate Reductase (ADP) (EC 1.17.4.1), encoded by 265669.14.peg.2173 or 265669.14.peg.2174.
- GDP + Reduced thioredoxin → dGDP + H2O + Oxidized thioredoxin in the cytosol. Ribonucleoside-Diphosphate Reductase (GDP) (EC 1.17.4.1), encoded by 265669.14.peg.2173 or 265669.14.peg.2174.
- AMP + dGTP ⇌ ADP + dGDP in the cytosol. adenylate kinase (dGTP), encoded by 265669.14.peg.2574.
- ATP + dGMP ⇌ ADP + dGDP in the cytosol. Deoxyguanylate Kinase (dGMP:ATP) (EC 2.7.4.12, 2.7.4.13, 2.7.4.8), encoded by 265669.14.peg.1841.
- ATP + dGDP ⇌ ADP + dGTP in the cytosol. Nucleoside-Diphosphate Kinase (ATP:dGDP) (EC 2.7.4.6), encoded by 265669.14.peg.1943.
- Reduced thioredoxin + UDP → dUDP + H2O + Oxidized thioredoxin in the cytosol. Ribonucleoside-Diphosphate Reductase (UDP) (EC 1.17.4.1), encoded by 265669.14.peg.2173 or 265669.14.peg.2174.
- ATP + Reduced thioredoxin → dATP + H2O + Oxidized thioredoxin in the cytosol. ribonucleoside-triphosphate reductase (ATP) (EC 1.17.4.2), encoded by 265669.14.peg.300.
- GTP + Reduced thioredoxin → dGTP + H2O + Oxidized thioredoxin in the cytosol. ribonucleoside-triphosphate reductase (GTP) (EC 1.17.4.2), encoded by 265669.14.peg.300.
- ATP + Thymidine → ADP + dTMP + H+ in the cytosol. Thymidine Kinase (ATP:Thymidine) (EC 2.7.1.145, 2.7.1.21), encoded by 265669.14.peg.2507.
- ATP + UMP ⇌ ADP + UDP in the cytosol. UMP Kinase (EC 2.7.4.14, 2.7.4.22, 2.7.4.4), encoded by 265669.14.peg.1323.
- Cytidine + ITP(3-) → CMP + H+ + IDP(3-) in the cytosol. ITPcytidine 5-phosphotransferase, encoded by 265669.14.peg.1953.
- ATP + IDP(3-) ⇌ ADP + ITP(3-) in the cytosol. Nucleoside-Diphosphate Kinase (ATP:IDP) (EC 2.7.4.6), encoded by 265669.14.peg.1943.
- ATP + 2-deoxyadenosine → ADP + dAMP(2-) + H+ in the cytosol. Deoxyadenosine Kinase (EC 2.7.1.145, 2.7.1.74, 2.7.1.76), encoded by 265669.14.peg.1716 and 265669.14.peg.1716.
- dAMP(2-) + H2O → 2-deoxyadenosine + phosphate in the cytosol. 5-Nucleotidase (dAMP) (EC 3.1.3.5, 3.1.3.89), encoded by 265669.14.peg.147.
- dGMP + H2O → Deoxyguanosine + phosphate in the cytosol. 5-Nucleotidase (dGMP) (EC 3.1.3.5, 3.1.3.89), encoded by 265669.14.peg.147.
- ATP + Deoxyguanosine → ADP + dGMP + H+ in the cytosol. ATP:Deoxyguanosine 5-Phosphotransferase, encoded by 265669.14.peg.1716 and 265669.14.peg.1716.

Genes: 265669.14.peg.1753, 265669.14.peg.2574, 265669.14.peg.980, 265669.14.peg.1980, 265669.14.peg.513, 265669.14.peg.66, 265669.14.peg.2521, 265669.14.peg.1508, 265669.14.peg.1953, 265669.14.peg.1716, 265669.14.peg.1841, 265669.14.peg.2661, 265669.14.peg.2507, 265669.14.peg.2001, 265669.14.peg.1968, 265669.14.peg.1870, 265669.14.peg.1108, 265669.14.peg.149, 265669.14.peg.2735, 265669.14.peg.1943, 265669.14.peg.147, 265669.14.peg.2173, 265669.14.peg.2174, 265669.14.peg.300, 265669.14.peg.1889, 265669.14.peg.1323